Transport reactions in Homo sapiens (part 17 of 22)
Subsystem of blankName (saracardoso/Metabolic_Models), a genome-scale metabolic model of Homo sapiens. It holds 4034 reactions and 586 genes.

- H+ [extracellular] + Lysyl-Tyrosyl-Isoleucine [extracellular] -> H+ [cytosol] + Lysyl-Tyrosyl-Isoleucine [cytosol]. Transport of LystyrIle, Extracellular, encoded by SLC15A1 or SLC15A2. Closed in the default model.
- H+ [extracellular] + Lysyl-Valyl-Phenylalanine [extracellular] -> H+ [cytosol] + Lysyl-Valyl-Phenylalanine [cytosol]. Transport of LysValPhe, Extracellular, encoded by SLC15A1 or SLC15A2. Closed in the default model.
- H+ [extracellular] + Lysyl-Valyl-Tryptophan [extracellular] -> H+ [cytosol] + Lysyl-Valyl-Tryptophan [cytosol]. Transport of LysValTrp, Extracellular, encoded by SLC15A1 or SLC15A2. Closed in the default model.
- H+ [extracellular] + Methionyl-Arginyl-Leucine [extracellular] -> H+ [cytosol] + Methionyl-Arginyl-Leucine [cytosol]. Transport of MetArgLeu, Extracellular, encoded by SLC15A1 or SLC15A2. Closed in the default model.
- H+ [extracellular] + Methionyl-Asparaginyl-Tyrosine [extracellular] -> H+ [cytosol] + Methionyl-Asparaginyl-Tyrosine [cytosol]. Transport of MetAsntyr, Extracellular, encoded by SLC15A1 or SLC15A2. Closed in the default model.
- H+ [extracellular] + Methionyl-Glutaminyl-Tyrosine [extracellular] -> H+ [cytosol] + Methionyl-Glutaminyl-Tyrosine [cytosol]. Transport of MetGlntyr, Extracellular, encoded by SLC15A1 or SLC15A2. Closed in the default model.
- H+ [extracellular] + Methionyl-Glycyl-Arginine [extracellular] -> H+ [cytosol] + Methionyl-Glycyl-Arginine [cytosol]. Transport of MetGlyArg, Extracellular, encoded by SLC15A1 or SLC15A2. Closed in the default model.
- H+ [extracellular] + Methionyl-Histidyl-Lysine [extracellular] -> H+ [cytosol] + Methionyl-Histidyl-Lysine [cytosol]. Transport of MetHisLys, Extracellular, encoded by SLC15A1 or SLC15A2. Closed in the default model.
- H+ [extracellular] + Methionyl-Methionyl-Isoleucine [extracellular] -> H+ [cytosol] + Methionyl-Methionyl-Isoleucine [cytosol]. Transport of MetMetIle, Extracellular, encoded by SLC15A1 or SLC15A2. Closed in the default model.
- H+ [extracellular] + Methionyl-Phenylalanyl-Arginine [extracellular] -> H+ [cytosol] + Methionyl-Phenylalanyl-Arginine [cytosol]. Transport of MetPheArg, Extracellular, encoded by SLC15A1 or SLC15A2. Closed in the default model.
- H+ [extracellular] + Methionyl-Tryptophanyl-Phenylalanine [extracellular] -> H+ [cytosol] + Methionyl-Tryptophanyl-Phenylalanine [cytosol]. Transport of MetTrpPhe, Extracellular, encoded by SLC15A1 or SLC15A2. Closed in the default model.
- H+ [extracellular] + Phenylalanyl-Asparaginyl-Methionine [extracellular] -> H+ [cytosol] + Phenylalanyl-Asparaginyl-Methionine [cytosol]. Transport of PheAsnMet, Extracellular, encoded by SLC15A1 or SLC15A2. Closed in the default model.
- H+ [extracellular] + Phenylalanyl-Aspartate [extracellular] -> H+ [cytosol] + Phenylalanyl-Aspartate [cytosol]. Transport of PheAsp, Extracellular, encoded by SLC15A1 or SLC15A2. Closed in the default model.
- H+ [extracellular] + Phenylalanyl-Glutaminyl-Phenylalanine [extracellular] -> H+ [cytosol] + Phenylalanyl-Glutaminyl-Phenylalanine [cytosol]. Transport of PheGlnPhe, Extracellular, encoded by SLC15A1 or SLC15A2. Closed in the default model.
- H+ [extracellular] + Phenylalanyl-Leucine [extracellular] -> H+ [cytosol] + Phenylalanyl-Leucine [cytosol]. Transport of PheLeu, Extracellular, encoded by SLC15A1 or SLC15A2. Closed in the default model.
- H+ [extracellular] + Phenylalanyl-Leucyl-Aspartate [extracellular] -> H+ [cytosol] + Phenylalanyl-Leucyl-Aspartate [cytosol]. Transport of PheLeuAsp, Extracellular, encoded by SLC15A1 or SLC15A2. Closed in the default model.
- H+ [extracellular] + Phenylalanyl-Leucyl-Histidine [extracellular] -> H+ [cytosol] + Phenylalanyl-Leucyl-Histidine [cytosol]. Transport of PheLeuHis, Extracellular, encoded by SLC15A1 or SLC15A2. Closed in the default model.
- H+ [extracellular] + Phenylalanyl-Lysyl-Alanine [extracellular] -> H+ [cytosol] + Phenylalanyl-Lysyl-Alanine [cytosol]. Transport of PheLysAla, Extracellular, encoded by SLC15A1 or SLC15A2. Closed in the default model.
- H+ [extracellular] + Phenylalanyl-Lysyl-Proline [extracellular] -> H+ [cytosol] + Phenylalanyl-Lysyl-Proline [cytosol]. Transport of PheLysPro, Extracellular, encoded by SLC15A1 or SLC15A2. Closed in the default model.
- H+ [extracellular] + Phenylalanyl-Phenylalanine [extracellular] -> H+ [cytosol] + Phenylalanyl-Phenylalanine [cytosol]. Transport of PhePhe, Extracellular, encoded by SLC15A1 or SLC15A2. Closed in the default model.
- H+ [extracellular] + Phenylalanyl-Phenylalaninyl-Asparagine [extracellular] -> H+ [cytosol] + Phenylalanyl-Phenylalaninyl-Asparagine [cytosol]. Transport of PhePheAsn, Extracellular, encoded by SLC15A1 or SLC15A2. Closed in the default model.
- H+ [extracellular] + Phenylalanyl-Phenylalaninyl-Threonine [extracellular] -> H+ [cytosol] + Phenylalanyl-Phenylalaninyl-Threonine [cytosol]. Transport of PhePheThr, Extracellular, encoded by SLC15A1 or SLC15A2. Closed in the default model.
- H+ [extracellular] + Phenylalanyl-Prolyl-Arginine [extracellular] -> H+ [cytosol] + Phenylalanyl-Prolyl-Arginine [cytosol]. Transport of PheProArg, Extracellular, encoded by SLC15A1 or SLC15A2. Closed in the default model.
- H+ [extracellular] + Phenylalanyl-Seryl-Tryptophan [extracellular] -> H+ [cytosol] + Phenylalanyl-Seryl-Tryptophan [cytosol]. Transport of PheSerTrp, Extracellular, encoded by SLC15A1 or SLC15A2. Closed in the default model.
- H+ [extracellular] + Phenylalanyl-Threonyl-Lysine [extracellular] -> H+ [cytosol] + Phenylalanyl-Threonyl-Lysine [cytosol]. Transport of PheThrLys, Extracellular, encoded by SLC15A1 or SLC15A2. Closed in the default model.
- H+ [extracellular] + Phenylalanyl-Tryptophanyl-Leucine [extracellular] -> H+ [cytosol] + Phenylalanyl-Tryptophanyl-Leucine [cytosol]. Transport of PheTrpLeu, Extracellular, encoded by SLC15A1 or SLC15A2. Closed in the default model.
- H+ [extracellular] + Phenylalanyl-Tyrosine [extracellular] -> H+ [cytosol] + Phenylalanyl-Tyrosine [cytosol]. Transport of Phetyr, Extracellular, encoded by SLC15A1 or SLC15A2. Closed in the default model.
- H+ [extracellular] + Phenylalanyl-Tyrosinyl-Glutamine [extracellular] -> H+ [cytosol] + Phenylalanyl-Tyrosinyl-Glutamine [cytosol]. Transport of PhetyrGln, Extracellular, encoded by SLC15A1 or SLC15A2. Closed in the default model.
- H+ [extracellular] + Phenylalanyl-Tyrosinyl-Lysine [extracellular] -> H+ [cytosol] + Phenylalanyl-Tyrosinyl-Lysine [cytosol]. Transport of PhetyrLys, Extracellular, encoded by SLC15A1 or SLC15A2. Closed in the default model.
- H+ [extracellular] + Prolyl-Arginyl-Aspartate [extracellular] -> H+ [cytosol] + Prolyl-Arginyl-Aspartate [cytosol]. Transport of ProArgAsp, Extracellular, encoded by SLC15A1 or SLC15A2. Closed in the default model.
- H+ [extracellular] + Prolyl-Arginyl-Cysteine [extracellular] -> H+ [cytosol] + Prolyl-Arginyl-Cysteine [cytosol]. Transport of ProArgCys, Extracellular, encoded by SLC15A1 or SLC15A2. Closed in the default model.
- H+ [extracellular] + Prolyl-Asparaginyl-Cysteine [extracellular] -> H+ [cytosol] + Prolyl-Asparaginyl-Cysteine [cytosol]. Transport of ProAsnCys, Extracellular, encoded by SLC15A1 or SLC15A2. Closed in the default model.
- H+ [extracellular] + Prolyl-Cysteine [extracellular] -> H+ [cytosol] + Prolyl-Cysteine [cytosol]. Transport of ProCys, Extracellular, encoded by SLC15A1 or SLC15A2. Closed in the default model.
- H+ [extracellular] + Prolyl-Glutaminyl-Proline [extracellular] -> H+ [cytosol] + Prolyl-Glutaminyl-Proline [cytosol]. Transport of ProGlnPro, Extracellular, encoded by SLC15A1 or SLC15A2. Closed in the default model.
- H+ [extracellular] + Prolyl-Glutamatsyl-Lysine [extracellular] -> H+ [cytosol] + Prolyl-Glutamatsyl-Lysine [cytosol]. Transport of ProGluLys, Extracellular, encoded by SLC15A1 or SLC15A2. Closed in the default model.
- H+ [extracellular] + Prolyl-Histidine [extracellular] -> H+ [cytosol] + Prolyl-Histidine [cytosol]. Transport of ProHis, Extracellular, encoded by SLC15A1 or SLC15A2. Closed in the default model.
- H+ [extracellular] + Prolyl-Histidyl-Tyrosine [extracellular] -> H+ [cytosol] + Prolyl-Histidyl-Tyrosine [cytosol]. Transport of ProHistyr, Extracellular, encoded by SLC15A1 or SLC15A2. Closed in the default model.
- H+ [extracellular] + Prolyl-Leucyl-Arginine [extracellular] -> H+ [cytosol] + Prolyl-Leucyl-Arginine [cytosol]. Transport of ProLeuArg, Extracellular, encoded by SLC15A1 or SLC15A2. Closed in the default model.
- H+ [extracellular] + Prolyl-Lysyl-Proline [extracellular] -> H+ [cytosol] + Prolyl-Lysyl-Proline [cytosol]. Transport of ProLysPro, Extracellular, encoded by SLC15A1 or SLC15A2. Closed in the default model.
- H+ [extracellular] + Prolyl-Phenylalanine [extracellular] -> H+ [cytosol] + Prolyl-Phenylalanine [cytosol]. Transport of ProPhe, Extracellular, encoded by SLC15A1 or SLC15A2. Closed in the default model.
- H+ [extracellular] + Prolyl-Prolyl-Arginine [extracellular] -> H+ [cytosol] + Prolyl-Prolyl-Arginine [cytosol]. Transport of ProProArg, Extracellular, encoded by SLC15A1 or SLC15A2. Closed in the default model.
- H+ [extracellular] + Prolyl-Prolyl-Proline [extracellular] -> H+ [cytosol] + Prolyl-Prolyl-Proline [cytosol]. Transport of ProProPro, Extracellular, encoded by SLC15A1 or SLC15A2. Closed in the default model.
- H+ [extracellular] + Prolyl-Tryptophanyl-Lysine [extracellular] -> H+ [cytosol] + Prolyl-Tryptophanyl-Lysine [cytosol]. Transport of ProTrpLys, Extracellular, encoded by SLC15A1 or SLC15A2. Closed in the default model.
- H+ [extracellular] + Prolyl-Tryptophanyl-Threonine [extracellular] -> H+ [cytosol] + Prolyl-Tryptophanyl-Threonine [cytosol]. Transport of ProTrpThr, Extracellular, encoded by SLC15A1 or SLC15A2. Closed in the default model.
- H+ [extracellular] + Prolyl-Valyl-Glutamine [extracellular] -> H+ [cytosol] + Prolyl-Valyl-Glutamine [cytosol]. Transport of ProValGln, Extracellular, encoded by SLC15A1 or SLC15A2. Closed in the default model.
- H+ [extracellular] + Seryl-Arginyl-Alanine [extracellular] -> H+ [cytosol] + Seryl-Arginyl-Alanine [cytosol]. Transport of SerArgAla, Extracellular, encoded by SLC15A1 or SLC15A2. Closed in the default model.
- H+ [extracellular] + Seryl-Arginyl-Tryptophan [extracellular] -> H+ [cytosol] + Seryl-Arginyl-Tryptophan [cytosol]. Transport of SerArgTrp, Extracellular, encoded by SLC15A1 or SLC15A2. Closed in the default model.
- H+ [extracellular] + Seryl-Cysteinyl-Arginine [extracellular] -> H+ [cytosol] + Seryl-Cysteinyl-Arginine [cytosol]. Transport of SerCysArg, Extracellular, encoded by SLC15A1 or SLC15A2. Closed in the default model.
- H+ [extracellular] + Seryl-Glycyl-Glutamate [extracellular] -> H+ [cytosol] + Seryl-Glycyl-Glutamate [cytosol]. Transport of SerGlyGlu, Extracellular, encoded by SLC15A1 or SLC15A2. Closed in the default model.
- H+ [extracellular] + Seryl-Lysyl-Histidine [extracellular] -> H+ [cytosol] + Seryl-Lysyl-Histidine [cytosol]. Transport of SerLysHis, Extracellular, encoded by SLC15A1 or SLC15A2. Closed in the default model.
- H+ [extracellular] + Seryl-Phenylalanyl-Lysine [extracellular] -> H+ [cytosol] + Seryl-Phenylalanyl-Lysine [cytosol]. Transport of SerPheLys, Extracellular, encoded by SLC15A1 or SLC15A2. Closed in the default model.
- H+ [extracellular] + Seryl-Tryptophanyl-Histidine [extracellular] -> H+ [cytosol] + Seryl-Tryptophanyl-Histidine [cytosol]. Transport of SerTrpHis, Extracellular, encoded by SLC15A1 or SLC15A2. Closed in the default model.
- H+ [extracellular] + Threonyl-Arginyl-Tyrosine [extracellular] -> H+ [cytosol] + Threonyl-Arginyl-Tyrosine [cytosol]. Transport of ThrArgtyr, Extracellular, encoded by SLC15A1 or SLC15A2. Closed in the default model.
- H+ [extracellular] + Threonyl-Asparaginyl-Tyrosine [extracellular] -> H+ [cytosol] + Threonyl-Asparaginyl-Tyrosine [cytosol]. Transport of ThrAsntyr, Extracellular, encoded by SLC15A1 or SLC15A2. Closed in the default model.
- H+ [extracellular] + Threonyl-Glutaminyl-Glutamate [extracellular] -> H+ [cytosol] + Threonyl-Glutaminyl-Glutamate [cytosol]. Transport of ThrGlnGlu, Extracellular, encoded by SLC15A1 or SLC15A2. Closed in the default model.
- H+ [extracellular] + Threonyl-Glutaminyl-Tyrosine [extracellular] -> H+ [cytosol] + Threonyl-Glutaminyl-Tyrosine [cytosol]. Transport of ThrGlntyr, Extracellular, encoded by SLC15A1 or SLC15A2. Closed in the default model.
- H+ [extracellular] + Threonyl-Histidinyl-Histidine [extracellular] -> H+ [cytosol] + Threonyl-Histidinyl-Histidine [cytosol]. Transport of ThrHisHis, Extracellular, encoded by SLC15A1 or SLC15A2. Closed in the default model.
- H+ [extracellular] + Threonyl-Isoleucyl-Arginine [extracellular] -> H+ [cytosol] + Threonyl-Isoleucyl-Arginine [cytosol]. Transport of ThrIleArg, Extracellular, encoded by SLC15A1 or SLC15A2. Closed in the default model.
- H+ [extracellular] + Threonyl-Methionyl-Arginine [extracellular] -> H+ [cytosol] + Threonyl-Methionyl-Arginine [cytosol]. Transport of ThrMetArg, Extracellular, encoded by SLC15A1 or SLC15A2. Closed in the default model.
- H+ [extracellular] + Threonyl-Phenylalanyl-Arginine [extracellular] -> H+ [cytosol] + Threonyl-Phenylalanyl-Arginine [cytosol]. Transport of ThrPheArg, Extracellular, encoded by SLC15A1 or SLC15A2. Closed in the default model.
- H+ [extracellular] + Threonyl-Seryl-Arginine [extracellular] -> H+ [cytosol] + Threonyl-Seryl-Arginine [cytosol]. Transport of ThrSerArg, Extracellular, encoded by SLC15A1 or SLC15A2. Closed in the default model.
- H+ [extracellular] + Threonyl-Threonyl-Arginine [extracellular] -> H+ [cytosol] + Threonyl-Threonyl-Arginine [cytosol]. Transport of ThrThrArg, Extracellular, encoded by SLC15A1 or SLC15A2. Closed in the default model.
- H+ [extracellular] + Threonyl-Tyrosyl-Methionine [extracellular] -> H+ [cytosol] + Threonyl-Tyrosyl-Methionine [cytosol]. Transport of ThrtyrMet, Extracellular, encoded by SLC15A1 or SLC15A2. Closed in the default model.
- H+ [extracellular] + Tryptophanyl-Alanyl-Proline [extracellular] -> H+ [cytosol] + Tryptophanyl-Alanyl-Proline [cytosol]. Transport of TrpAlaPro, Extracellular, encoded by SLC15A1 or SLC15A2. Closed in the default model.
- H+ [extracellular] + Tryptophanyl-Arginyl-Alanine [extracellular] -> H+ [cytosol] + Tryptophanyl-Arginyl-Alanine [cytosol]. Transport of TrpArgAla, Extracellular, encoded by SLC15A1 or SLC15A2. Closed in the default model.
- H+ [extracellular] + Tryptophanyl-Aspartyl-Aspartate [extracellular] -> H+ [cytosol] + Tryptophanyl-Aspartyl-Aspartate [cytosol]. Transport of TrpAspAsp, Extracellular, encoded by SLC15A1 or SLC15A2. Closed in the default model.
- H+ [extracellular] + Tryptophanyl-Glutaminyl-Glutamine [extracellular] -> H+ [cytosol] + Tryptophanyl-Glutaminyl-Glutamine [cytosol]. Transport of TrpGlnGln, Extracellular, encoded by SLC15A1 or SLC15A2. Closed in the default model.
- H+ [extracellular] + Tryptophanyl-Glutamyl-Glycine [extracellular] -> H+ [cytosol] + Tryptophanyl-Glutamyl-Glycine [cytosol]. Transport of TrpGluGly, Extracellular, encoded by SLC15A1 or SLC15A2. Closed in the default model.
- H+ [extracellular] + Tryptophanyl-Glutamyl-Leucine [extracellular] -> H+ [cytosol] + Tryptophanyl-Glutamyl-Leucine [cytosol]. Transport of TrpGluLeu, Extracellular, encoded by SLC15A1 or SLC15A2. Closed in the default model.
- H+ [extracellular] + Tryptophanyl-Glutamyl-Proline [extracellular] -> H+ [cytosol] + Tryptophanyl-Glutamyl-Proline [cytosol]. Transport of TrpGluPro, Extracellular, encoded by SLC15A1 or SLC15A2. Closed in the default model.
- H+ [extracellular] + Tryptophanyl-Glutamyl-Tyrosine [extracellular] -> H+ [cytosol] + Tryptophanyl-Glutamyl-Tyrosine [cytosol]. Transport of TrpGlutyr, Extracellular, encoded by SLC15A1 or SLC15A2. Closed in the default model.
- H+ [extracellular] + Tryptophanyl-Glycyl-Leucine [extracellular] -> H+ [cytosol] + Tryptophanyl-Glycyl-Leucine [cytosol]. Transport of TrpGlyLeu, Extracellular, encoded by SLC15A1 or SLC15A2. Closed in the default model.
- H+ [extracellular] + Tryptophanyl-Glycyl-Phenylalanine [extracellular] -> H+ [cytosol] + Tryptophanyl-Glycyl-Phenylalanine [cytosol]. Transport of TrpGlyPhe, Extracellular, encoded by SLC15A1 or SLC15A2. Closed in the default model.
- H+ [extracellular] + Tryptophanyl-Glycyl-Valine [extracellular] -> H+ [cytosol] + Tryptophanyl-Glycyl-Valine [cytosol]. Transport of TrpGlyVal, Extracellular, encoded by SLC15A1 or SLC15A2. Closed in the default model.
- H+ [extracellular] + Tryptophanyl-Histidyl-Methionine [extracellular] -> H+ [cytosol] + Tryptophanyl-Histidyl-Methionine [cytosol]. Transport of TrpHisMet, Extracellular, encoded by SLC15A1 or SLC15A2. Closed in the default model.
- H+ [extracellular] + Tryptophanyl-Isoleucyl-Lysine [extracellular] -> H+ [cytosol] + Tryptophanyl-Isoleucyl-Lysine [cytosol]. Transport of TrpIleLys, Extracellular, encoded by SLC15A1 or SLC15A2. Closed in the default model.
- H+ [extracellular] + Tryptophanyl-Isoleucyl-Tryptophan [extracellular] -> H+ [cytosol] + Tryptophanyl-Isoleucyl-Tryptophan [cytosol]. Transport of TrpIleTrp, Extracellular, encoded by SLC15A1 or SLC15A2. Closed in the default model.
- H+ [extracellular] + Tryptophanyl-Leucyl-Valine [extracellular] -> H+ [cytosol] + Tryptophanyl-Leucyl-Valine [cytosol]. Transport of TrpLeuVal, Extracellular, encoded by SLC15A1 or SLC15A2. Closed in the default model.
- H+ [extracellular] + Tryptophanyl-Lysine [extracellular] -> H+ [cytosol] + Tryptophanyl-Lysine [cytosol]. Transport of TrpLys, Extracellular, encoded by SLC15A1 or SLC15A2. Closed in the default model.
- H+ [extracellular] + Tryptophanyl-Methionyl-Arginine [extracellular] -> H+ [cytosol] + Tryptophanyl-Methionyl-Arginine [cytosol]. Transport of TrpMetArg, Extracellular, encoded by SLC15A1 or SLC15A2. Closed in the default model.
- H+ [extracellular] + Tryptophanyl-Methionyl-Valine [extracellular] -> H+ [cytosol] + Tryptophanyl-Methionyl-Valine [cytosol]. Transport of TrpMetVal, Extracellular, encoded by SLC15A1 or SLC15A2. Closed in the default model.
- H+ [extracellular] + Tryptophanyl-Phenylalanine [extracellular] -> H+ [cytosol] + Tryptophanyl-Phenylalanine [cytosol]. Transport of TrpPhe, Extracellular, encoded by SLC15A1 or SLC15A2. Closed in the default model.
- H+ [extracellular] + Tryptophanyl-Prolyl-Glycine [extracellular] -> H+ [cytosol] + Tryptophanyl-Prolyl-Glycine [cytosol]. Transport of TrpProGly, Extracellular, encoded by SLC15A1 or SLC15A2. Closed in the default model.
- H+ [extracellular] + Tryptophanyl-Prolyl-Leucine [extracellular] -> H+ [cytosol] + Tryptophanyl-Prolyl-Leucine [cytosol]. Transport of TrpProLeu, Extracellular, encoded by SLC15A1 or SLC15A2. Closed in the default model.
- H+ [extracellular] + Tryptophanyl-Prolyl-Valine [extracellular] -> H+ [cytosol] + Tryptophanyl-Prolyl-Valine [cytosol]. Transport of TrpProVal, Extracellular, encoded by SLC15A1 or SLC15A2. Closed in the default model.
- H+ [extracellular] + Tryptophanyl-Seryl-Tyrosine [extracellular] -> H+ [cytosol] + Tryptophanyl-Seryl-Tyrosine [cytosol]. Transport of TrpSertyr, Extracellular, encoded by SLC15A1 or SLC15A2. Closed in the default model.
- H+ [extracellular] + Tryptophanyl-Threonyl-Glutamate [extracellular] -> H+ [cytosol] + Tryptophanyl-Threonyl-Glutamate [cytosol]. Transport of TrpThrGlu, Extracellular, encoded by SLC15A1 or SLC15A2. Closed in the default model.
- H+ [extracellular] + Tryptophanyl-Threonyl-Isoleucine [extracellular] -> H+ [cytosol] + Tryptophanyl-Threonyl-Isoleucine [cytosol]. Transport of TrpThrIle, Extracellular, encoded by SLC15A1 or SLC15A2. Closed in the default model.
- H+ [extracellular] + Tryptophanyl-Threonyl-Tyrosine [extracellular] -> H+ [cytosol] + Tryptophanyl-Threonyl-Tyrosine [cytosol]. Transport of TrpThrtyr, Extracellular, encoded by SLC15A1 or SLC15A2. Closed in the default model.
- H+ [extracellular] + Tryptophanyl-Tyrosyl-Glutamine [extracellular] -> H+ [cytosol] + Tryptophanyl-Tyrosyl-Glutamine [cytosol]. Transport of TrptyrGln, Extracellular, encoded by SLC15A1 or SLC15A2. Closed in the default model.
- H+ [extracellular] + Tryptophanyl-Tyrosyl-Tyrosine [extracellular] -> H+ [cytosol] + Tryptophanyl-Tyrosyl-Tyrosine [cytosol]. Transport of Trptyrtyr, Extracellular, encoded by SLC15A1 or SLC15A2. Closed in the default model.
- H+ [extracellular] + Tryptophanyl-Valyl-Aspartate [extracellular] -> H+ [cytosol] + Tryptophanyl-Valyl-Aspartate [cytosol]. Transport of TrpValAsp, Extracellular, encoded by SLC15A1 or SLC15A2. Closed in the default model.
- H+ [extracellular] + Tyrosyl-Alanine [extracellular] -> H+ [cytosol] + Tyrosyl-Alanine [cytosol]. Transport of TyrAla, Extracellular, encoded by SLC15A1 or SLC15A2. Closed in the default model.
- H+ [extracellular] + Tyrosyl-Alaninyl-Phenylalanine [extracellular] -> H+ [cytosol] + Tyrosyl-Alaninyl-Phenylalanine [cytosol]. Transport of TyrAlaPhe, Extracellular, encoded by SLC15A1 or SLC15A2. Closed in the default model.
- H+ [extracellular] + Tyrosyl-Arginyl-Glutamate [extracellular] -> H+ [cytosol] + Tyrosyl-Arginyl-Glutamate [cytosol]. Transport of TyrArgGlu, Extracellular, encoded by SLC15A1 or SLC15A2. Closed in the default model.
- H+ [extracellular] + Tyrosyl-Arginyl-Serine [extracellular] -> H+ [cytosol] + Tyrosyl-Arginyl-Serine [cytosol]. Transport of TyrArgSer, Extracellular, encoded by SLC15A1 or SLC15A2. Closed in the default model.
- H+ [extracellular] + Tyrosyl-Aspartyl-Arginine [extracellular] -> H+ [cytosol] + Tyrosyl-Aspartyl-Arginine [cytosol]. Transport of TyrAspArg, Extracellular, encoded by SLC15A1 or SLC15A2. Closed in the default model.
- H+ [extracellular] + Tyrosyl-Cysteinyl-Glycine [extracellular] -> H+ [cytosol] + Tyrosyl-Cysteinyl-Glycine [cytosol]. Transport of TyrCysGly, Extracellular, encoded by SLC15A1 or SLC15A2. Closed in the default model.
- H+ [extracellular] + Tyrosyl-Cysteinyl-Threonine [extracellular] -> H+ [cytosol] + Tyrosyl-Cysteinyl-Threonine [cytosol]. Transport of TyrCysThr, Extracellular, encoded by SLC15A1 or SLC15A2. Closed in the default model.
- H+ [extracellular] + Tyrosyl-Glutamate [extracellular] -> H+ [cytosol] + Tyrosyl-Glutamate [cytosol]. Transport of TyrGlu, Extracellular, encoded by SLC15A1 or SLC15A2. Closed in the default model.
- H+ [extracellular] + Tyrosyl-Leucyl-Arginine [extracellular] -> H+ [cytosol] + Tyrosyl-Leucyl-Arginine [cytosol]. Transport of TyrLeuArg, Extracellular, encoded by SLC15A1 or SLC15A2. Closed in the default model.
- H+ [extracellular] + Tyrosyl-Phenylalanyl-Tyrosine [extracellular] -> H+ [cytosol] + Tyrosyl-Phenylalanyl-Tyrosine [cytosol]. Transport of TyrPhetyr, Extracellular, encoded by SLC15A1 or SLC15A2. Closed in the default model.
- H+ [extracellular] + Tyrosyl-Threonine [extracellular] -> H+ [cytosol] + Tyrosyl-Threonine [cytosol]. Transport of TyrThr, Extracellular, encoded by SLC15A1 or SLC15A2. Closed in the default model.
- H+ [extracellular] + Tyrosyl-Tryptophanyl-Phenylalanine [extracellular] -> H+ [cytosol] + Tyrosyl-Tryptophanyl-Phenylalanine [cytosol]. Transport of TyrTrpPhe, Extracellular, encoded by SLC15A1 or SLC15A2. Closed in the default model.
- H+ [extracellular] + Tyrosyl-Tyrosine [extracellular] -> H+ [cytosol] + Tyrosyl-Tyrosine [cytosol]. Transport of Tyrtyr, Extracellular, encoded by SLC15A1 or SLC15A2. Closed in the default model.
- H+ [extracellular] + Tyrosyl-Valyl-Methionine [extracellular] -> H+ [cytosol] + Tyrosyl-Valyl-Methionine [cytosol]. Transport of TyrValMet, Extracellular, encoded by SLC15A1 or SLC15A2. Closed in the default model.
- H+ [extracellular] + Valyl-Arginyl-Glycine [extracellular] -> H+ [cytosol] + Valyl-Arginyl-Glycine [cytosol]. Transport of ValArgGly, Extracellular, encoded by SLC15A1 or SLC15A2. Closed in the default model.
- H+ [extracellular] + Valyl-Histidyl-Asparagine [extracellular] -> H+ [cytosol] + Valyl-Histidyl-Asparagine [cytosol]. Transport of ValHisAsn, Extracellular, encoded by SLC15A1 or SLC15A2. Closed in the default model.
- H+ [extracellular] + Valyl-Leucyl-Phenylalanine [extracellular] -> H+ [cytosol] + Valyl-Leucyl-Phenylalanine [cytosol]. Transport of ValLeuPhe, Extracellular, encoded by SLC15A1 or SLC15A2. Closed in the default model.
- H+ [extracellular] + Valyl-Lysyl-Tyrosine [extracellular] -> H+ [cytosol] + Valyl-Lysyl-Tyrosine [cytosol]. Transport of ValLystyr, Extracellular, encoded by SLC15A1 or SLC15A2. Closed in the default model.
- H+ [extracellular] + Valyl-Phenylalanyl-Arginine [extracellular] -> H+ [cytosol] + Valyl-Phenylalanyl-Arginine [cytosol]. Transport of ValPheArg, Extracellular, encoded by SLC15A1 or SLC15A2. Closed in the default model.
- H+ [extracellular] + Valyl-Prolyl-Tryptophan [extracellular] -> H+ [cytosol] + Valyl-Prolyl-Tryptophan [cytosol]. Transport of ValProTrp, Extracellular, encoded by SLC15A1 or SLC15A2. Closed in the default model.
- H+ [extracellular] + Valyl-Seryl-Arginine [extracellular] -> H+ [cytosol] + Valyl-Seryl-Arginine [cytosol]. Transport of ValSerArg, Extracellular, encoded by SLC15A1 or SLC15A2. Closed in the default model.
- H+ [extracellular] + Valyl-Tryptophanyl-Phenylalanine [extracellular] -> H+ [cytosol] + Valyl-Tryptophanyl-Phenylalanine [cytosol]. Transport of ValTrpPhe, Extracellular, encoded by SLC15A1 or SLC15A2. Closed in the default model.
- H+ [extracellular] + Valyl-Tryptophanyl-Valine [extracellular] -> H+ [cytosol] + Valyl-Tryptophanyl-Valine [cytosol]. Transport of ValTrpVal, Extracellular, encoded by SLC15A1 or SLC15A2. Closed in the default model.
- H+ [extracellular] + Valyl-Valine [extracellular] -> H+ [cytosol] + Valyl-Valine [cytosol]. Transport of ValVal, Extracellular, encoded by SLC15A1 or SLC15A2. Closed in the default model.
- H+ [extracellular] + Tryptophanyl-Glycyl-Aspartate [extracellular] -> H+ [cytosol] + Tryptophanyl-Glycyl-Aspartate [cytosol]. Transport of TrpGlyAsp, Extracellular, encoded by SLC15A1 or SLC15A2. Closed in the default model.
- 1-Gamma-Linolenoyl-Cholesterol, Cholesterol-Ester (18:3, Delta 6, 9, 12) [extracellular] -> 1-Gamma-Linolenoyl-Cholesterol, Cholesterol-Ester (18:3, Delta 6, 9, 12) [cytosol]. Transport of 1-Gamma-Linolenoyl-Cholesterol, Cholesterol-Ester (18:3, Delta 6, 9, 12), no gene assigned. Closed in the default model.
- 1-Gamma-Linolenoyl-Cholesterol, Cholesterol-Ester (18:3, Delta 6, 9, 12) [cytosol] -> 1-Gamma-Linolenoyl-Cholesterol, Cholesterol-Ester (18:3, Delta 6, 9, 12) [lysosome]. Intracellular Transport of 1-Gamma-Linolenoyl-Cholesterol, Cholesterol-Ester (18:3, Delta 6, 9, 12), no gene assigned. Closed in the default model.
- 1-Linoleoyl-Cholesterol, Cholesterol-Ester (18:2, Delta 9, 12) [extracellular] -> 1-Linoleoyl-Cholesterol, Cholesterol-Ester (18:2, Delta 9, 12) [cytosol]. Transport of 1-Gamma-Linolenoyl-Cholesterol, Cholesterol-Ester (18:2, Delta 9, 12), no gene assigned. Closed in the default model.
- 1-Linoleoyl-Cholesterol, Cholesterol-Ester (18:2, Delta 9, 12) [cytosol] -> 1-Linoleoyl-Cholesterol, Cholesterol-Ester (18:2, Delta 9, 12) [lysosome]. Intracellular Transport of 1-Linoleoyl-Cholesterol, Cholesterol-Ester (18:2, Delta 9, 12), no gene assigned. Closed in the default model.
- 1-Vaccenoyl-Cholesterol, Cholesterol-Ester (18:1, Delta 11) [extracellular] -> 1-Vaccenoyl-Cholesterol, Cholesterol-Ester (18:1, Delta 11) [cytosol]. Transport of 1-Vaccenoyl-Cholesterol, Cholesterol-Ester (18:1, Delta 11), no gene assigned. Closed in the default model.
- 1-Vaccenoyl-Cholesterol, Cholesterol-Ester (18:1, Delta 11) [cytosol] -> 1-Vaccenoyl-Cholesterol, Cholesterol-Ester (18:1, Delta 11) [lysosome]. Intracellular Transport of 1-Vaccenoyl-Cholesterol, Cholesterol-Ester (18:1, Delta 11), no gene assigned. Closed in the default model.
- 1-Timnodnoyl-Cholesterol, Cholesterol-Ester (20:5, Delta 5,8,11,14,17) [extracellular] -> 1-Timnodnoyl-Cholesterol, Cholesterol-Ester (20:5, Delta 5,8,11,14,17) [cytosol]. Transport of 1-Timnodnoyl-Cholesterol, Cholesterol-Ester (20:5, Delta 5, 8, 11, 14, 17), no gene assigned. Closed in the default model.
- 1-Timnodnoyl-Cholesterol, Cholesterol-Ester (20:5, Delta 5,8,11,14,17) [cytosol] -> 1-Timnodnoyl-Cholesterol, Cholesterol-Ester (20:5, Delta 5,8,11,14,17) [lysosome]. Intracellular Transport of 1-Timnodnoyl-Cholesterol, Cholesterol-Ester (20:5, Delta 5, 8, 11, 14, 17), no gene assigned. Closed in the default model.
- Cholesteryl Arachidonate, Cholesterol-Ester (20:4, Delta 5,8,11,14) [extracellular] -> Cholesteryl Arachidonate, Cholesterol-Ester (20:4, Delta 5,8,11,14) [cytosol]. Transport of Cholesteryl Arachidonate, Cholesterol-Ester (20:4, Delta 5, 8, 11, 14), no gene assigned. Closed in the default model.
- Cholesteryl Arachidonate, Cholesterol-Ester (20:4, Delta 5,8,11,14) [cytosol] -> Cholesteryl Arachidonate, Cholesterol-Ester (20:4, Delta 5,8,11,14) [lysosome]. Intracellular Transport of Cholesteryl Arachidonate, Cholesterol-Ester (20:4, Delta 5, 8, 11, 14), no gene assigned. Closed in the default model.
- Cholesteryl Docosahexanoate, Cholesterol-Ester (22:6, Delta 4,7,10,13,16,19) [extracellular] -> Cholesteryl Docosahexanoate, Cholesterol-Ester (22:6, Delta 4,7,10,13,16,19) [cytosol]. Transport of Cholesteryl Docosahexanoate, Cholesterol-Ester (22:6, Delta 4, 7, 10, 13, 16, 19), no gene assigned. Closed in the default model.
- Cholesteryl Docosahexanoate, Cholesterol-Ester (22:6, Delta 4,7,10,13,16,19) [cytosol] -> Cholesteryl Docosahexanoate, Cholesterol-Ester (22:6, Delta 4,7,10,13,16,19) [lysosome]. Intracellular Transport of Cholesteryl Docosahexanoate, Cholesterol-Ester (22:6, Delta 4, 7, 10, 13, 16, 19), no gene assigned. Closed in the default model.
- 3-Hydroxy Butyryl Carnitine [extracellular] <-> 3-Hydroxy Butyryl Carnitine [cytosol]. Transport of 3-Hydroxy Butyryl Carnitine, no gene assigned.
- 3-Hydroxydodecanoylcarnitine [extracellular] <-> 3-Hydroxydodecanoylcarnitine [cytosol]. Transport of 3-Hydroxydodecanoylcarnitine, no gene assigned.
- 3-Hydroxydecanoylcarnitine [extracellular] <-> 3-Hydroxydecanoylcarnitine [cytosol]. Transport of 3-Hydroxydecanoylcarnitine, no gene assigned.
- 3-Hydroxyhexadecenoylcarnitine [extracellular] <-> 3-Hydroxyhexadecenoylcarnitine [cytosol]. Transport of 3-Hydroxyhexadecenoylcarnitine, no gene assigned.
- 3-Hydroxyhexadecanoylcarnitine [extracellular] <-> 3-Hydroxyhexadecanoylcarnitine [cytosol]. Transport of 3-Hydroxyhexadecanoylcarnitine, no gene assigned.
- 3-Hydroxy-Isovaleryl Carnitine [extracellular] <-> 3-Hydroxy-Isovaleryl Carnitine [cytosol]. Transport of 3-Hydroxy-Isovaleryl Carnitine, no gene assigned.
- 3-Hydroxyoctadecadienoylcarnitine [extracellular] <-> 3-Hydroxyoctadecadienoylcarnitine [cytosol]. Transport of 3-Hydroxyoctadecadienoylcarnitine, no gene assigned.
- 3-Hydroxyoctadecanoyl Carnitine [extracellular] <-> 3-Hydroxyoctadecanoyl Carnitine [cytosol]. Transport of 3-Hydroxyoctadecanoyl Carnitine, no gene assigned.
- 3-Hydroxy-Octadecenoyl Carnitine [extracellular] -> 3-Hydroxy-Octadecenoyl Carnitine [cytosol]. Transport of 3-Hydroxy-Octadecenoyl Carnitine, no gene assigned. Closed in the default model.
- 3-Hydroxy-Tetradecanoyl Carnitine [extracellular] <-> 3-Hydroxy-Tetradecanoyl Carnitine [cytosol]. Transport of 3-Hydroxy-Tetradecanoyl Carnitine, no gene assigned.
- 3-Hydroxy Tetradecenoyl-7-Carnitine [extracellular] <-> 3-Hydroxy Tetradecenoyl-7-Carnitine [cytosol]. Transport of 3-Hydroxy Tetradecenoyl-7-Carnitine, no gene assigned.
- 3-Hydroxy Trans7,10-Hexadecadienoyl Carnitine [extracellular] <-> 3-Hydroxy Trans7,10-Hexadecadienoyl Carnitine [cytosol]. Transport of 3-Hydroxy Trans7, 10-Hexadecadienoyl Carnitine, no gene assigned.
- 3-Hydroxy Trans5,8Tetradecadienoyl Carnitine [extracellular] <-> 3-Hydroxy Trans5,8Tetradecadienoyl Carnitine [cytosol]. Transport of 3-Hydroxy Trans5, 8Tetradecadienoyl Carnitine, no gene assigned.
- Decenoyl Carnitine [extracellular] -> Decenoyl Carnitine [cytosol]. Transport of Decenoyl Carnitine, no gene assigned. Closed in the default model.
- Decanoyl Carnitine [extracellular] <-> Decanoyl Carnitine [cytosol]. Transport of Decanoyl Carnitine, no gene assigned.
- Sebacoyl Carnitine [extracellular] <-> Sebacoyl Carnitine [cytosol]. Transport of Sebacoyl Carnitine, no gene assigned.
- Dodecanedioyl Carnitine [extracellular] <-> Dodecanedioyl Carnitine [cytosol]. Transport of Dodecanedioyl Carnitine, no gene assigned.
- Hexadecanedioic Acid Mono-L-Carnitine Ester [extracellular] <-> Hexadecanedioic Acid Mono-L-Carnitine Ester [cytosol]. Transport of Hexadecanedioic Acid Mono-L-Carnitine Ester, no gene assigned.
- Malonyl Carnitine [extracellular] -> Malonyl Carnitine [cytosol]. Transport of Malonyl Carnitine, no gene assigned. Closed in the default model.
- Succinyl Carnitine [extracellular] -> Succinyl Carnitine [cytosol]. Transport of Succinyl Carnitine, no gene assigned. Closed in the default model.
- Tiglyl Carnitine [extracellular] <-> Tiglyl Carnitine [cytosol]. Transport of Tiglyl Carnitine, no gene assigned.
- Glutaryl Carnitine [extracellular] <-> Glutaryl Carnitine [cytosol]. Transport of Glutaryl Carnitine, no gene assigned.
- Adipoyl Carnitine [extracellular] <-> Adipoyl Carnitine [cytosol]. Transport of Adipoyl Carnitine, no gene assigned.
- Octenoyl Carnitine [extracellular] -> Octenoyl Carnitine [cytosol]. Transport of Octenoyl Carnitine, no gene assigned. Closed in the default model.
- L-octanoylcarnitine [extracellular] <-> L-octanoylcarnitine [cytosol]. Transport of Octanoyl Carnitine, no gene assigned.
- Suberyl Carnitine [extracellular] <-> Suberyl Carnitine [cytosol]. Transport of Suberyl Carnitine, no gene assigned.
- Lauroyl Carnitine [extracellular] -> Lauroyl Carnitine [cytosol]. Transport of Lauroyl Carnitine, no gene assigned. Closed in the default model.
- Dodecenoyl Carnitine [extracellular] -> Dodecenoyl Carnitine [cytosol]. Transport of Dodecenoyl Carnitine, no gene assigned. Closed in the default model.
- Decadienoyl Carnitine [extracellular] -> Decadienoyl Carnitine [cytosol]. Transport of Decadienoyl Carnitine, no gene assigned. Closed in the default model.
- Isovaleryl Carnitine [extracellular] <-> Isovaleryl Carnitine [cytosol]. Transport of Isovaleryl Carnitine, no gene assigned.
- Tetradecadienoyl Carnitine [extracellular] -> Tetradecadienoyl Carnitine [cytosol]. Transport of Tetradecadienoyl Carnitine, no gene assigned. Closed in the default model.
- Tetradecenoyl Carnitine [extracellular] -> Tetradecenoyl Carnitine [cytosol]. Transport of Tetradecenoyl Carnitine, no gene assigned. Closed in the default model.
- hippurate [mitochondria] <-> hippurate [cytosol]. Intracellular Transport for Benzoyl-Glycine, no gene assigned.
- hippurate [cytosol] <-> hippurate [extracellular]. Transport of Hippurate (Benzoylglycine), Extracellular, no gene assigned.
- phenylacetylglycine [mitochondria] -> phenylacetylglycine [cytosol]. Transport of Phenylacetylglycine, Mitochondrial, no gene assigned. MetaNetX MNXR157011. Closed in the default model.
- phenylacetylglycine [cytosol] -> phenylacetylglycine [extracellular]. Transport of phenylacetylglycine, no gene assigned. PMID 19072164. MetaNetX MNXR157011. Closed in the default model.
- Hexanoate (N-C6:0) [mitochondria] -> Hexanoate (N-C6:0) [cytosol]. Transport of Hexanoate (N-C6:0), Mitochondrial, no gene assigned. Closed in the default model.
- Hexanoate (N-C6:0) [cytosol] -> Hexanoate (N-C6:0) [extracellular]. Transport of Hexanoate (N-C6:0), Extracellular, no gene assigned. Closed in the default model.
- Hexanoate (N-C6:0) [peroxisome] -> Hexanoate (N-C6:0) [cytosol]. Transport of Hexanoate (N-C6:0), Peroxisome, no gene assigned. Closed in the default model.
- phenylacetaldehyde [cytosol] -> phenylacetaldehyde [mitochondria]. Intracellular Transport of Pacald, no gene assigned. MetaNetX MNXR102312. Closed in the default model.
- L-Homocystine [cytosol] <-> L-Homocystine [extracellular]. Transport of Homocystine, no gene assigned.
- 3 3-methoxytyramine [cytosol] + 2 ATP [cytosol] + 2 H2O [cytosol] -> 2 ADP [cytosol] + 2 H+ [cytosol] + 2 Pi [cytosol] + 3 3-methoxytyramine [extracellular]. 3-Methoxytyramine Secretion via Secretory Vesicle (ATP Driven), no gene assigned. PMID 21749716. MetaNetX MNXR94930.
- homocysteine [extracellular] <-> homocysteine [cytosol]. Homocysteine Transport, Extracellular, no gene assigned. PMID 21749716. MetaNetX MNXR100580.
- H+ [extracellular] -> H+ [cytosol]. Proton Diffusion, no gene assigned. PMID 21749716. Rhea 34982, 34979; MetaNetX MNXR100765. Closed in the default model.
- thiamin-P [extracellular] -> thiamin-P [cytosol]. Thiamine Monophosphate Transport (Passive - Red Blood Cell), no gene assigned. PMID 21749716. MetaNetX MNXR104822. Closed in the default model.
- core 4 [Golgi apparatus] -> core 4 [extracellular]. Core4 (Mucin O-Glycan) Export, no gene assigned. PMID 25901891. Closed in the default model.